Path2Models BMID000000141400: Phenylalanine, tyrosine and tryptophan biosynthesis
Organism: Lawsonia intracellularis (strain PHE/MN1-00)
12 reactions and 13 genes.
The model assigns no subsystems; reactions are grouped by the KEGG pathway of their KEGG reaction, so a group may be only a fragment of its pathway. Arrows are two-way because the pipeline did not curate directions.

reaction | equation | compartment | EC | gene rule | PMID
L-serine hydro-lyase [adding 1-C-(indol-3-yl)glycerol 3-phosphate; L-tryptophan and glyceraldehyde-3-phosphate-forming] | H2O + D-glyceraldehyde 3-phosphate + L-tryptophan zwitterion ⇌ L-serine + (1S,2R)-1-C-(indol-3-yl)glycerol 3-phosphate(2-) | intracellular | 4.2.1.20 | LI0410 or LI0411 or MetaCyc_GH6E_423_MONOMER | -
(1S,2R)-1-C-(indol-3-yl)glycerol 3-phosphate D-glyceraldehyde-3-phosphate-lyase | indole + D-glyceraldehyde 3-phosphate ⇌ (1S,2R)-1-C-(indol-3-yl)glycerol 3-phosphate(2-) | intracellular | 4.1.2.8, 4.2.1.20 | LI0410 or MetaCyc_GH6E_423_MONOMER | -
1-(2-Carboxyphenylamino)-1-deoxy-D-ribulose-5-phosphate carboxy-lyase(cyclizing) | H(+) + 1-(2-carboxylatophenylamino)-1-deoxy-D-ribulose 5-phosphate(3-) ⇌ CO(2) + H2O + (1S,2R)-1-C-(indol-3-yl)glycerol 3-phosphate(2-) | intracellular | 4.1.1.48 | LI0413 or MetaCyc_GH6E_425_MONOMER | -
L-serine hydro-lyase (adding indole; L-tryptophan-forming) | H2O + L-tryptophan zwitterion ⇌ indole + L-serine | intracellular | 4.2.1.122, 4.2.1.20 | LI0411 or LI0410 or MetaCyc_GH6E_423_MONOMER | -
N-(5-Phospho-D-ribosyl)anthranilate:pyrophosphate phosphoribosyl-transferase | anthranilate + 5-phosphoribosyl diphosphate ⇌ diphosphate(3-) + N-(5-phosphonato-beta-D-ribosyl)anthranilate | intracellular | 2.4.2.18 | LI0414 or MetaCyc_GH6E_426_MONOMER | -
N-(5-Phospho-beta-D-ribosyl)anthranilate ketol-isomerase | N-(5-phosphonato-beta-D-ribosyl)anthranilate ⇌ 1-(2-carboxylatophenylamino)-1-deoxy-D-ribulose 5-phosphate(3-) | intracellular | 5.3.1.24 | LI0412 or MetaCyc_GH6E_424_MONOMER | -
Phosphoenolpyruvate:3-phosphoshikimate 5-O-(1-carboxyvinyl)-transferase | 3-phosphoshikimate + phosphoenolpyruvate ⇌ 5-O-(1-carboxylatovinyl)-3-phosphonatoshikimate + phosphate | intracellular | 2.5.1.19 | LI0781 or MetaCyc_GH6E_808_MONOMER | -
5-O-(1-Carboxyvinyl)-3-phosphoshikimate phosphate-lyase (chorismate-forming) | chorismate(2-) + phosphate ⇌ 5-O-(1-carboxylatovinyl)-3-phosphonatoshikimate | intracellular | 4.2.3.5 | - | -
ATP:shikimate 3-phosphotransferase | H(+) + 3-phosphoshikimate + ADP ⇌ ATP + shikimate | intracellular | 2.7.1.71 | LI0659 or MetaCyc_GH6E_682_MONOMER | -
Shikimate:NADP+ 3-oxidoreductase | H(+) + NADPH + 3-Dehydroshikimate ⇌ NADP(+) + shikimate | intracellular | 1.1.1.25, 1.1.1.282 | - | -
Chorismate pyruvate-lyase (amino-accepting) | H(+) + anthranilate + pyruvate + L-glutamate ⇌ chorismate(2-) + L-glutamine zwitterion | intracellular | 4.1.3.27 | MetaCyc_GH6E_426_MONOMER | -
3-Dehydroquinate hydro-lyase | H2O + 3-Dehydroshikimate ⇌ (-)-3-dehydroquinate | intracellular | 4.2.1.10 | - | -